AGORA2 Staphylococcus epidermidis M0881: Xenobiotics metabolism
Organism: Staphylococcus epidermidis M0881
37 reactions and 36 genes.

1. alcophosphamide:NAD+ oxidoreductase
   Aldophosphamide + H+ + NADH ⇌ Alcophosphamide + NAD+  (cytosol)
   Genes: WP_001832329.1 or B467_RS10865 or B467_RS11450

2. benzene-1,4-dicarboxylate, NADH:oxygen oxidoreductase
   1,4-Benzenedicarboxylic acid + H+ + NADH + O2 → (3S,4R)-3,4-Dihydroxycyclohexa-1,5-diene-1,4-dicarboxylate + NAD+  (cytosol)
   Genes: EQW00_RS10435

3. 2-carboxybenzaldehyde dehydrogenase
   H2O + NAD+ + o-Formylbenzoic acid ⇌ 2 H+ + NADH + Phthalate  (cytosol)
   Genes: EQW00_RS07295 or B467_RS08110

4. 2-chloro-2,5-dihydro-5-oxofuran-2-acetate lyase
   H+ + 2,3,5-Trichloro-cis,cis-muconate ⇌ Hydrochloric Acid + 2,5-Dichloro-carboxymethylenebut-2-en-4-olide  (cytosol)
   Genes: WP_001832808.1

5. 3-Chloro-cis,cis-muconate cycloisomerisation
   3-Chloro-cis,cis-muconate + H+ ⇌ Hydrochloric Acid + 4-Carboxymethylenebut-2-en-4-olide  (cytosol)
   Genes: WP_001832808.1

6. 2,5-Dichloro-cis,cis-muconate synthase
   Hydrochloric Acid + trans-2-Chlorodienelactone ⇌ 2,5-Dichloro-cis,cis-muconate + H+  (cytosol)
   Genes: WP_001832808.1

7. Dichloromethane chloride-lyase (chloride-hydrolysing)
   Dichloromethane + H2O ⇌ 2 Hydrochloric Acid + formaldehyde  (cytosol)
   Genes: EQW00_RS09200 or B467_RS09900

8. formaldehyde:NAD+ oxidoreductase (mycothiol-formylating)
   formaldehyde + Mycothiol + NAD+ ⇌ H+ + NADH + S-Formylmycothiol  (cytosol)
   Genes: B467_RS08110 or EQW00_RS07295

9. Acetyl-CoA:chloramphenicol O3-acetyltransferase
   Acetyl-CoA + Chloramphenicol ⇌ Chloramphenicol 3-acetate + CoA  (cytosol)
   Genes: WP_001831747.1 or B467_RS01175

10. cis-3-Chloro-2-propene-1-ol:NAD+ oxidoreductase
   cis-3-Chloro-2-propene-1-ol + NAD+ ⇌ cis-3-Chloroallyl aldehyde + H+ + NADH  (cytosol)
   Genes: WP_001832329.1 or B467_RS10865 or B467_RS11450

11. Cyromazine hydrolase
   Cyclopropylmelamine + H2O + H+ ⇌ N-Cyclopropylammeline + Ammonium  (cytosol)
   Genes: EQW00_RS06305 or B467_RS07200

12. N-Cyclopropylammeline Hydrolase
   N-Cyclopropylammeline + H2O + H+ ⇌ N-Cyclopropylammelide + Ammonium  (cytosol)
   Genes: EQW00_RS06305 or B467_RS07200

13. N-Cyclopropylammelide Hydrolase
   N-Cyclopropylammelide + H2O + H+ ⇌ Cyanuric acid + Cyclopropylamine  (cytosol)
   Genes: B467_RS07200 or EQW00_RS06305

14. Malonyl-CoA:3,4-dichloroaniline N-malonyltransferase
   3,4-Dichloroaniline + Malonyl-CoA ⇌ N-(3,4-Dichlorophenyl)-malonamate + CoA  (cytosol)
   Genes: EQW00_RS01395 or B467_RS02275

15. 5,6-dihydro-5-fluorouracil amidohydrolase
   5,6-Dihydro-5-fluorouracil + H2O ⇌ alpha-Fluoro-beta-ureidopropionic acid + H+  (cytosol)
   Genes: B467_RS03510 or B467_RS05260 or B467_RS05630

16. 5-deoxy-5-fluorocytidine aminohydrolase
   5-Deoxy-5-fluorocytidine + H2O + H+ ⇌ 5-Deoxy-5-fluorouridine + Ammonium  (cytosol)
   Genes: B467_RS09615

17. ATP:5-fluorodeoxyuridine 5-phosphotransferase
   5-Fluorodeoxyuridine + ATP ⇌ 5-Fluorodeoxyuridine monophosphate + ADP  (cytosol)
   Genes: cysC

18. 5-fluoromuconolactone lyase (decyclizing)
   2-Fluoro-cis,cis-muconate + H+ ⇌ 5-Fluoromuconolactone  (cytosol)
   Genes: WP_001832808.1

19. 5-fluorouridine monophosphate:diphosphate phospho-alpha-D-ribosyl-transferase
   5-Fluorouracil + H+ + 5-Phospho-alpha-D-ribose 1-diphosphate ⇌ 5-Fluorouridine monophosphate + Diphosphate  (cytosol)
   Genes: WP_001831721.1 or B467_RS09580

20. ATP:guanidinoethyyl-methyl-phosphate phosphotransferase
   ATP + Guanidinoethyl methyl phosphate ⇌ ADP + H+ + N-Phosphoguanidinoethyl methyl phosphate  (cytosol)
   Genes: B467_RS03385 or WP_002456043.1

21. 2-hydroxybiphenyl-2-sulfinate sulfohydrolase
   H2O + 2-(2-Hydroxyphenyl)benzenesulfinate ⇌ 2-Hydroxybiphenyl + H+ + Sulfite  (cytosol)
   Genes: EQW00_RS06725

22. Trichloroethanol:NAD+ Oxidoreductase, EC 1.1.1.1
   Chloral Hydrate + H+ + NADH → Trichloroethanol + H2O + NAD+  (cytosol)
   Genes: WP_001832329.1 or B467_RS10865 or B467_RS11450

23. 4-Hydroxymethylsalicylaldehyde: NAD+ Oxidoreductase
   2-Hydroxy-4-hydroxymethyl-benzaldehyde + H2O + NAD+ ⇌ 4-Hydroxymethylsalicylate + 2 H+ + NADH  (cytosol)
   Genes: B467_RS08110 or EQW00_RS07295

24. 1-Hydroxy-2-naphthaldehyde: NAD+ Oxidoreductase
   1-Hydroxy-2-naphthaldehyde + H2O + NAD+ ⇌ 1-Hydroxy-2-naphthoate + 2 H+ + NADH  (cytosol)
   Genes: EQW00_RS07295 or B467_RS08110

25. 4-hydroxy-5-phenyltetrahydro-1,3-oxazin-2-one:NAD+ oxidoreductase
   4-Hydroxy-5-phenyltetrahydro-1,3-oxazin-2-one + NAD+ ⇌ 5-Phenyl-1,3-oxazinane-2,4-dione + H+ + NADH  (cytosol)
   Genes: B467_RS10865 or WP_001832329.1 or B467_RS11450

26. ATP:5-methyldeoxycytidine-5-phosphate phosphotransferase
   ATP + Deoxy-5-methylcytidylate ⇌ 5-Methyldeoxycytidine diphosphate + ADP  (cytosol)
   Genes: pyrH

27. 3-Methylsalicylaldehyde: NAD+ Oxidoreductase
   H2O + 2-Hydroxy-3-methylbenzaldehyde + NAD+ ⇌ 3-Methylsalicylate + 2 H+ + NADH  (cytosol)
   Genes: EQW00_RS07295 or B467_RS08110

28. 1-Naphthaldehyde: NAD+ Oxidoreductase
   1-Naphthaldehyde + H2O + NAD+ ⇌ alpha-Naphthoic acid + 2 H+ + NADH  (cytosol)
   Genes: B467_RS08110 or EQW00_RS07295

29. 2-Naphthaldehyde: NAD+ Oxidoreductase
   2-Naphthaldehyde + H2O + NAD+ ⇌ beta-Naphthoic acid + 2 H+ + NADH  (cytosol)
   Genes: B467_RS08110 or EQW00_RS07295

30. Penicillin hydrolase
   H2O + Penicillin ⇌ H+ + Penicilloic acid  (cytosol)
   Genes: B467_RS05630 or B467_RS05260 or B467_RS03510

31. Pentanamide amidohydrolase
   H2O + Pentanamide ⇌ Valeric Acid + Ammonium  (cytosol)
   Genes: pxpB or EQW00_RS10175 or EQW00_RS10180 or EQW00_RS06230

32. Penicillin G Hydrolase
   H2O + Penicillin G → Benzylpenicilloic acid + H+  (cytosol)
   Genes: B467_RS05260 or B467_RS03510 or B467_RS05630

33. 2-phenyl-1,3-propanediol monocarbamate:NAD+ oxidoreductase
   2-Phenyl-1,3-propanediol monocarbamate + NAD+ ⇌ 3-Carbamoyl-2-phenylpropionaldehyde + H+ + NADH  (cytosol)
   Genes: B467_RS10865 or WP_001832329.1 or B467_RS11450

34. ATP:streptomycin 6-phosphotransferase
   ATP + Streptomycin ⇌ ADP + Streptomycin 6-phosphate  (cytosol)
   Genes: B467_RS12025 or B467_RS12020

35. trans-3-Chloro-2-propene-1-ol:NAD+ oxidoreductase
   NAD+ + trans-3-Chloro-2-propene-1-ol ⇌ H+ + NADH + trans-3-Chloroallyl aldehyde  (cytosol)
   Genes: WP_001832329.1 or B467_RS10865 or B467_RS11450

36. 6-thioinosine 5-monophosphate:NAD+ oxidoreductase
   6-Thioinosine 5-monophosphate + H2O + NAD+ ⇌ 6-Thioxanthine 5-monophosphate + H+ + NADH  (cytosol)
   Genes: guaB

37. ATP:viomycin O-phosphotransferase
   ATP + Viomycin ⇌ ADP + H+ + O-Phosphoviomycin  (cytosol)
   Genes: EQW00_RS06400 or WP_001830377.1 or B467_RS07295